BC (cumbof/muODE): phenylethylamine degradation I
Organism: an organism or community that the file does not name
18 reactions and 4 genes.

- H2O + O2 + Tryptamine -> NH3 + H2O2 + Indoleacetaldehyde in the cytosol. Tryptamine:oxygen oxidoreductase(deaminating)(flavin-containing) (EC 1.4.3.4), encoded by CP022412_2_2573 or CP022412_2_2829 or CP022412_2_856 or CP022412_2_868.
- H2O + O2 + Tyramine -> NH3 + H2O2 + 4-Hydroxyphenylacetaldehyde in the cytosol. Tyramine:oxygen oxidoreductase(deaminating)(flavin-containing) (EC 1.4.3.4), encoded by CP022412_2_2573 or CP022412_2_2829 or CP022412_2_856 or CP022412_2_868.
- H2O + O2 + Aminoacetone -> NH3 + H2O2 + 2-Oxopropanal in the cytosol. Aminoacetone:oxygen oxidoreductase(deaminating)(flavin-containing) (EC 1.4.3.4), encoded by CP022412_2_2573 or CP022412_2_2829 or CP022412_2_856 or CP022412_2_868.
- H2O + O2 + Arterenol -> NH3 + H2O2 + 3,4-Dihydroxymandelaldehyde in the cytosol. 4-[(1R)-2-Amino-1-hydroxyethyl]-1,2-benzenediol:oxygen oxidoreductase(deaminating)(flavin-containing) (EC 1.4.3.4), encoded by CP022412_2_2573 or CP022412_2_2829 or CP022412_2_856 or CP022412_2_868.
- H2O + O2 + Phenethylamine -> NH3 + H2O2 + alpha-Tolualdehyde in the cytosol. Phenethylamine:oxygen oxidoreductase (deaminating) (EC 1.4.3.4), encoded by CP022412_2_2573 or CP022412_2_2829 or CP022412_2_856 or CP022412_2_868.
- H2O + O2 + Serotonin -> NH3 + H2O2 + 5-Hydroxyindoleacetaldehyde in the cytosol. 5-Hydroxytryptamine:oxygen oxidoreductase(deaminating)(flavin-containing) (EC 1.4.3.4), encoded by CP022412_2_2573 or CP022412_2_2829 or CP022412_2_856 or CP022412_2_868.
- H2O + O2 + L-Adrenaline -> H2O2 + 3,4-Dihydroxymandelaldehyde + Methanamine in the cytosol. 4-[(1R)-1-Hydroxy-2-(methylamino)ethyl]-1,2-benzenediol:oxygen oxidoreductase(deaminating)(flavin-containing) (EC 1.4.3.4), encoded by CP022412_2_2573 or CP022412_2_2829 or CP022412_2_856 or CP022412_2_868.
- H2O + O2 + N-Acetylputrescine -> NH3 + H2O2 + N4-Acetylaminobutanal in the cytosol. N-Acetylputrescine:oxygen oxidoreductase(deaminating)(flavin-containing) (EC 1.4.3.4), encoded by CP022412_2_2573 or CP022412_2_2829 or CP022412_2_856 or CP022412_2_868.
- H2O + O2 + Dopamine -> NH3 + H2O2 + Protocatechuatealdehyde in the cytosol. 4-(2-Aminoethyl)-1,2-benzenediol:oxygen oxidoreductase(deaminating)(flavin-containing) (EC 1.4.3.4), encoded by CP022412_2_2573 or CP022412_2_2829 or CP022412_2_856 or CP022412_2_868.
- H2O + O2 + 3-Methylhistamine -> NH3 + H2O2 + Methylimidazoleacetaldehyde in the cytosol. N-Methylhistamine:oxygen oxidoreductase (deaminating) (copper-containing) (EC 1.4.3.4), encoded by CP022412_2_2573 or CP022412_2_2829 or CP022412_2_856 or CP022412_2_868.
- H2O + O2 + 3-Methoxytyramine -> NH3 + H2O2 + 3-Methoxy-4-hydroxyphenylacetaldehyde in the cytosol. 3-Methoxytyramine:oxygen oxidoreductase (deaminating) (copper-containing) (EC 1.4.3.4), encoded by CP022412_2_2573 or CP022412_2_2829 or CP022412_2_856 or CP022412_2_868.
- H2O + O2 + L-Normetanephrine -> NH3 + H2O2 + 3-Methoxy-4-hydroxyphenylglycolaldehyde in the cytosol. L-Normetanephrine:oxygen oxidoreductase (deaminating) (copper-containing) (EC 1.4.3.4), encoded by CP022412_2_2573 or CP022412_2_2829 or CP022412_2_856 or CP022412_2_868.
- H2O + O2 + L-Metanephrine -> H2O2 + Methanamine + 3-Methoxy-4-hydroxyphenylglycolaldehyde in the cytosol. L-Metanephrine:oxygen oxidoreductase (deaminating) (flavin-containing) (EC 1.4.3.4), encoded by CP022412_2_2573 or CP022412_2_2829 or CP022412_2_856 or CP022412_2_868.
- O2 + 3-Hydroxykynurenamine -> NH3 + H2O2 + Quinoline-4,8-diol in the cytosol. 3-Hydroxykynurenamine:oxygen oxidoreductase(deaminating)(flavin-containing) (EC 1.4.3.4), encoded by CP022412_2_2573 or CP022412_2_2829 or CP022412_2_856 or CP022412_2_868.
- O2 + 5-Hydroxykynurenamine -> NH3 + H2O2 + Quinoline-4,6-diol in the cytosol. 5-Hydroxykynurenamine:oxygen oxidoreductase(deaminating)(flavin-containing) (EC 1.4.3.4), encoded by CP022412_2_2573 or CP022412_2_2829 or CP022412_2_856 or CP022412_2_868.
- H2O + O2 + Didemethylcitalopram -> NH3 + H2O2 + Citalopram aldehyde in the cytosol. didemethylcitalopram:oxygen oxidoreductase(deaminating)(flavin-containing) (EC 1.4.3.4), encoded by CP022412_2_2573 or CP022412_2_2829 or CP022412_2_856 or CP022412_2_868.
- H2O + O2 + Citalopram -> H2O2 + Citalopram aldehyde + (CH3)2NH in the cytosol. Citalopram:oxygen oxidoreductase(deaminating)(flavin-containing) (EC 1.4.3.4), encoded by CP022412_2_2573 or CP022412_2_2829 or CP022412_2_856 or CP022412_2_868.
- H2O + O2 + Demethylcitalopram -> H2O2 + Methanamine + Citalopram aldehyde in the cytosol. Demethylcitalopram:oxygen oxidoreductase(deaminating)(flavin-containing) (EC 1.4.3.4), encoded by CP022412_2_2573 or CP022412_2_2829 or CP022412_2_856 or CP022412_2_868.